One subsystem of Path2Models BMID000000141367, a genome-scale metabolic model of Methanobrevibacter ruminantium (strain ATCC 35063 / DSM 1093 / JCM 13430 / M1): 46 reactions and 70 genes.
The model assigns no subsystems; reactions are grouped by the KEGG pathway of their KEGG reaction, so a group may be only a fragment of its pathway. Arrows are two-way because the pipeline did not curate directions.

1. ATP:UMP phosphotransferase, EC 2.7.4.14, 2.7.4.22, 2.7.4.25, 2.7.4.4
   UDP + ADP <-> ATP + UMP(2-)  (intracellular)
   Genes: pyrH [mru_0722] or cmk [mru_0879] or MetaCyc_GHDG_753_MONOMER or MetaCyc_GHDG_913_MONOMER

2. UMP:diphosphate phospho-alpha-D-ribosyltransferase, EC 2.4.2.9
   uracil + 5-phosphoribosyl diphosphate <-> diphosphate(3-) + UMP(2-)  (intracellular)
   Genes: upp [mru_1372] or MetaCyc_GHDG_1406_MONOMER

3. Orotidine-5'-phosphate:diphosphate phospho-alpha-D-ribosyl-transferase, EC 2.4.2.10
   orotate + 5-phosphoribosyl diphosphate <-> diphosphate(3-) + orotidine 5'-phosphate(3-)  (intracellular)
   Genes: MRU_RS08740 [mru_1748] or pyrE [mru_1783] or MetaCyc_GHDG_1795_MONOMER or MetaCyc_GHDG_1830_MONOMER

4. orotidine-5'-phosphate carboxy-lyase (UMP-forming), EC 4.1.1.23
   H(+) + orotidine 5'-phosphate(3-) <-> CO(2) + UMP(2-)  (intracellular)
   Genes: pyrF [mru_1055] or MetaCyc_GHDG_1090_MONOMER

5. Uridine 5'-monophosphate phosphohydrolase, EC 3.1.3.1, 3.1.3.2, 3.1.3.25, 3.1.3.31, 3.1.3.5, 3.1.4.16
   H2O + UMP(2-) <-> uridine + phosphate  (intracellular)
   Genes: surE [mru_0420] or surE [mru_2104]

6. Cytidine aminohydrolase, EC 3.5.4.5
   H(+) + H2O + cytidine <-> NH4(+) + uridine  (intracellular)

7. CTP aminohydrolase, EC 3.5.4.13
   H(+) + H2O + CTP(3-) <-> UTP (3-) + NH4(+)  (intracellular)
   Genes: dcd [mru_0652]

8. UTP:ammonia ligase (ADP-forming), EC 6.3.4.2
   2 H(+) + CTP(3-) + ADP + phosphate <-> UTP (3-) + NH4(+) + ATP  (intracellular)
   Genes: pyrG [mru_1237]

9. Cytosine aminohydrolase, EC 3.5.4.1
   H(+) + H2O + cytosine <-> NH4(+) + uracil  (intracellular)
   Genes: MRU_RS11040 [mru_2199]

10. dCTP aminohydrolase, EC 3.5.4.13, 3.5.4.14
   H(+) + H2O + dCTP(3-) <-> NH4(+) + dUTP(3-)  (intracellular)
   Genes: dcd [mru_0652] or MetaCyc_GHDG_682_MONOMER

11. 2'-Deoxyuridine 5'-triphosphate:oxydized-thioredoxin 2'-oxidoreductase, EC 1.17.4.2
   thioredoxin disulfide + H2O + dUTP(3-) <-> UTP (3-) + thioredoxin  (intracellular)
   Genes: nrdD [mru_0241]

12. NADPH:oxidized-thioredoxin oxidoreductase, EC 1.6.4.5, 1.8.1.9
   H(+) + thioredoxin disulfide + NADPH <-> thioredoxin + NADP(+)  (intracellular)
   Genes: MRU_RS07115 [mru_1425] or MetaCyc_GHDG_1459_MONOMER

13. 2'-Deoxyuridine 5'-triphosphate:oxydized-thioredoxin 2'-oxidoreductase, EC 1.17.4.2
   thioredoxin + CTP(3-) <-> thioredoxin disulfide + H2O + dCTP(3-)  (intracellular)
   Genes: nrdD [mru_0241]

14. ATP:dCDP phosphotransferase, EC 2.7.4.6
   H(+) + ATP + dCDP <-> dCTP(3-) + ADP  (intracellular)
   Genes: ndk [mru_1487] or MetaCyc_GHDG_1523_MONOMER

15. Deoxycytidine triphosphate:DNA deoxynucleotidyltransferase (DNA-directed), EC 2.7.7.7
   diphosphate(3-) + DNA <-> dCTP(3-) + DNA  (intracellular)
   Genes: polC [mru_0240] or MRU_RS03890 [mru_0770] or priL [mru_0969] or MRU_RS07755 [mru_1553] or MRU_RS09930 [mru_1983] or MRU_RS11105 [mru_2212]

16. deoxythymidine triphosphate:DNA deoxynucleotidyltransferase (DNA-directed), EC 2.7.7.7
   diphosphate(3-) + DNA <-> dTTP(3-) + DNA  (intracellular)
   Genes: polC [mru_0240] or MRU_RS03890 [mru_0770] or priL [mru_0969] or MRU_RS07755 [mru_1553] or MRU_RS09930 [mru_1983] or MRU_RS11105 [mru_2212]

17. ATP:dTDP phosphotransferase, EC 2.7.4.6
   H(+) + dTDP + ATP <-> dTTP(3-) + ADP  (intracellular)
   Genes: ndk [mru_1487] or MetaCyc_GHDG_1523_MONOMER

18. UTP:RNA uridylyltransferase, EC 2.7.7.48, 2.7.7.52, 2.7.7.6
   diphosphate(3-) + A 3'-phosphopolynucleotide <-> UTP (3-) + A 3'-phosphopolynucleotide  (intracellular)
   Genes: MRU_RS00810 [mru_0161] or MRU_RS00850 [mru_0169] or MRU_RS04580 [mru_0908] or MRU_RS04600 [mru_0912] or MRU_RS04605 [mru_0913] or MRU_RS06755 [mru_1350] or spt4 [mru_1481] or MRU_RS07410 [mru_1482] or MRU_RS09060 [mru_1814] or MRU_RS09065 [mru_1815] or rpoB [mru_1816] or MRU_RS09075 [mru_1817] or MRU_RS09080 [mru_1818] or MRU_RS00860 [mru_0171] or MRU_RS02775 [mru_0546]

19. CTP:RNA cytidylyltransferase (DNA-directed), EC 2.7.7.48, 2.7.7.6
   A 3'-phosphopolynucleotide + CTP(3-) <-> diphosphate(3-) + A 3'-phosphopolynucleotide  (intracellular)
   Genes: MRU_RS00810 [mru_0161] or MRU_RS00850 [mru_0169] or MRU_RS04580 [mru_0908] or MRU_RS04600 [mru_0912] or MRU_RS04605 [mru_0913] or MRU_RS06755 [mru_1350] or spt4 [mru_1481] or MRU_RS07410 [mru_1482] or MRU_RS09060 [mru_1814] or MRU_RS09065 [mru_1815] or rpoB [mru_1816] or MRU_RS09075 [mru_1817] or MRU_RS09080 [mru_1818] or MRU_RS00860 [mru_0171] or MRU_RS02775 [mru_0546]

20. dUTP nucleotidohydrolase, EC 3.6.1.19, 3.6.1.23
   H2O + dUTP(3-) <-> H(+) + diphosphate(3-) + dUMP  (intracellular)
   Genes: MRU_RS05270 [mru_1048] or MRU_RS10550 [mru_2099] or MetaCyc_GHDG_1083_MONOMER

21. dCMP aminohydrolase, EC 3.5.4.12, 3.5.4.14
   H(+) + H2O + dCMP(2-) <-> NH4(+) + dUMP  (intracellular)
   Genes: MRU_RS06430 [mru_1286] or MetaCyc_GHDG_1320_MONOMER or MetaCyc_GHDG_2263_MONOMER

22. ATP:dUMP phosphotransferase, EC 2.7.4.14, 2.7.4.22, 2.7.4.25, 2.7.4.4, 2.7.4.9, 2.7.4.-
   dUDP + ADP <-> dUMP + ATP  (intracellular)
   Genes: tmk [mru_0586] or MRU_RS06135 [mru_1226]

23. 5,10-Methylenetetrahydrofolate:dUMP C-methyltransferase, EC 2.1.1.45
   (6R)-5,10-methylenetetrahydrofolate + dUMP <-> dTMP + dihydrofolate(2-)  (intracellular)
   Genes: MRU_RS10575 [mru_2105] or MetaCyc_GHDG_2167_MONOMER

24. ATP:dTMP phosphotransferase, EC 2.7.4.12, 2.7.4.9
   dTDP + ADP <-> dTMP + ATP  (intracellular)
   Genes: tmk [mru_0586] or MRU_RS06135 [mru_1226] or MetaCyc_GHDG_616_MONOMER or MetaCyc_GHDG_1260_MONOMER

25. Thymidylate 5'-phosphohydrolase, EC 3.1.3.35, 3.1.3.5
   H2O + dTMP <-> thymidine + phosphate  (intracellular)
   Genes: surE [mru_0420] or surE [mru_2104]

26. 5-Methylcytosine aminohydrolase, EC 3.5.4.1
   H(+) + H2O + 5-methylcytosine <-> NH4(+) + thymine  (intracellular)
   Genes: MRU_RS11040 [mru_2199]

27. Uridine triphosphate pyrophosphohydrolase, EC 3.1.3.31, 3.1.4.1, 3.6.1.19, 3.6.1.23, 3.6.1.8, 3.6.1.9
   H(+) + diphosphate(3-) + UMP(2-) <-> UTP (3-) + H2O  (intracellular)
   Genes: MRU_RS10550 [mru_2099]

28. ATP:UDP phosphotransferase, EC 2.7.4.6
   H(+) + UDP + ATP <-> UTP (3-) + ADP  (intracellular)
   Genes: ndk [mru_1487]

29. UTP:L-glutamine amido-ligase (ADP-forming), EC 6.3.4.2
   2 H(+) + CTP(3-) + ADP + L-glutamate + phosphate <-> UTP (3-) + H2O + ATP + L-glutamine zwitterion  (intracellular)
   Genes: pyrG [mru_1237] or MetaCyc_GHDG_1271_MONOMER

30. hydrogen-carbonate:L-glutamine amido-ligase (ADP-forming, carbamate-phosphorylating), EC 6.3.5.5
   H2O + 2 ATP + L-glutamine zwitterion + bicarbonate <-> 2 H(+) + carbamoyl phosphate(2-) + 2 ADP + L-glutamate + phosphate  (intracellular)
   Genes: carB [mru_1791] or carA [mru_1792] or MetaCyc_GHDG_1838_MONOMER or MetaCyc_GHDG_1839_MONOMER

31. carbamoyl-phosphate:L-aspartate carbamoyltransferase, EC 2.1.3.2
   H(+) + N-carbamoyl-L-aspartate(2-) + phosphate <-> carbamoyl phosphate(2-) + L-aspartate(1-)  (intracellular)
   Genes: pyrB [mru_0005] or pyrI [mru_1725] or MetaCyc_GHDG_1772_MONOMER or MetaCyc_GHDG_5_MONOMER

32. ATP:dUDP phosphotransferase, EC 2.7.4.6
   H(+) + ATP + dUDP <-> dUTP(3-) + ADP  (intracellular)
   Genes: ndk [mru_1487] or MetaCyc_GHDG_1523_MONOMER

33. uracil hydro-lyase (adding D-ribose 5-phosphate;pseudouridine-5'-phosphate-forming), EC 3.2.-.-, 4.2.1.70
   H2O + pseudouridine 5'-phosphate(2-) <-> uracil + D-ribose 5-phosphate  (intracellular)
   Genes: MetaCyc_GHDG_165_MONOMER

34. Uridine:phosphate alpha-D-ribosyltransferase, EC 2.4.2.2, 2.4.2.3
   uridine + phosphate <-> uracil + alpha-D-ribose 1-phosphate(2-)  (intracellular)

35. GTP:uridine 5'-phosphotransferase, EC 2.7.1.48
   H(+) + uridine + GTP <-> H(+) + GDP(2-) + UMP(2-)  (intracellular)

36. GTP:cytidine 5'-phosphotransferase, EC 2.7.1.-, 2.7.1.48
   H(+) + cytidine + GTP <-> H(+) + GDP(2-) + CMP  (intracellular)

37. (S)-dihydroorotate:fumarate oxidoreductase, EC 1.3.98.1
   orotate + succinate(2-) <-> (S)-dihydroorotate + fumarate(2-)  (intracellular)
   Genes: MRU_RS09945 [mru_1986] or MetaCyc_GHDG_2039_MONOMER

38. (S)-dihydroorotate amidohydrolase, EC 3.5.2.3
   H2O + (S)-dihydroorotate <-> H(+) + N-carbamoyl-L-aspartate(2-)  (intracellular)
   Genes: MRU_RS09530 [mru_1904] or MetaCyc_GHDG_1957_MONOMER

39. (S)-dihydroorotate:quinone oxidoreductase, EC 1.3.5.2
   orotate + a quinol <-> a quinone + (S)-dihydroorotate  (intracellular)
   Genes: MRU_RS09945 [mru_1986]

40. (S)-dihydroorotate:NAD+ oxidoreductase, EC 1.3.1.14, 1.3.3.2, 1.3.99.11
   H(+) + NADH(2-) + orotate <-> (S)-dihydroorotate + NAD(+)  (intracellular)
   Genes: MRU_RS09945 [mru_1986] or MetaCyc_GHDG_2038_MONOMER or MetaCyc_GHDG_2039_MONOMER

41. ATP:CDP phosphotransferase, EC 2.7.4.3, 2.7.4.6
   H(+) + CDP + ATP <-> CTP(3-) + ADP  (intracellular)
   Genes: ndk [mru_1487] or MetaCyc_GHDG_1523_MONOMER

42. ATP:CMP phosphotransferase, EC 2.7.4.14, 2.7.4.25, 2.7.4.3
   CDP + ADP <-> ATP + CMP  (intracellular)
   Genes: cmk [mru_0879] or MetaCyc_GHDG_913_MONOMER

43. Cytidine-5'-monophosphate phosphohydrolase, EC 3.1.3.1, 3.1.3.2, 3.1.3.5
   H2O + CMP <-> cytidine + phosphate  (intracellular)
   Genes: surE [mru_0420] or surE [mru_2104]

44. ATP:dCMP phosphotransferase, EC 2.7.4.14, 2.7.4.25, 2.7.4.-
   dCDP + ADP <-> dCMP(2-) + ATP  (intracellular)
   Genes: cmk [mru_0879] or MetaCyc_GHDG_913_MONOMER

45. 2'-Deoxycytidine 5'-monophosphate phosphohydrolase, EC 3.1.3.-, 3.1.3.5
   H2O + dCMP(2-) <-> 2'-deoxycytidine + phosphate  (intracellular)
   Genes: surE [mru_0420] or surE [mru_2104]

46. dCDP nucleotidohydrolase, EC 3.6.1.12, 3.6.1.15, 3.6.1.19, 3.6.1.6, 3.6.1.9
   H2O + dCDP <-> H(+) + dCMP(2-) + phosphate  (intracellular)
   Genes: cmk [mru_0879]

Genes: pyrH, cmk, MetaCyc_GHDG_753_MONOMER, MetaCyc_GHDG_913_MONOMER, carB, carA, MetaCyc_GHDG_1838_MONOMER, MetaCyc_GHDG_1839_MONOMER, pyrB, pyrI, MetaCyc_GHDG_1772_MONOMER, MetaCyc_GHDG_5_MONOMER, MRU_RS09530, MetaCyc_GHDG_1957_MONOMER, MRU_RS09945, MetaCyc_GHDG_2039_MONOMER, MRU_RS08740, pyrE, MetaCyc_GHDG_1795_MONOMER, MetaCyc_GHDG_1830_MONOMER, MRU_RS00810, MRU_RS00850, MRU_RS04580, MRU_RS04600, MRU_RS04605, MRU_RS06755, spt4, MRU_RS07410, MRU_RS09060, MRU_RS09065, rpoB, MRU_RS09075, MRU_RS09080, MRU_RS00860, MRU_RS02775, ndk, dcd, pyrG, MetaCyc_GHDG_1271_MONOMER, upp, MetaCyc_GHDG_1406_MONOMER, surE, MetaCyc_GHDG_1523_MONOMER, MRU_RS11040, MRU_RS07115, MetaCyc_GHDG_1459_MONOMER, nrdD, MetaCyc_GHDG_682_MONOMER, polC, MRU_RS03890, priL, MRU_RS07755, MRU_RS09930, MRU_RS11105, MRU_RS06430, MetaCyc_GHDG_1320_MONOMER, MetaCyc_GHDG_2263_MONOMER, MRU_RS05270, MRU_RS10550, MetaCyc_GHDG_1083_MONOMER, tmk, MRU_RS06135, MRU_RS10575, MetaCyc_GHDG_2167_MONOMER, MetaCyc_GHDG_616_MONOMER, MetaCyc_GHDG_1260_MONOMER, pyrF, MetaCyc_GHDG_1090_MONOMER, MetaCyc_GHDG_2038_MONOMER, MetaCyc_GHDG_165_MONOMER

Subsystem: Pyrimidine metabolism